A KEGG organism pathway
Organism: Selenomonas sputigena (Prokaryotes > Bacteria > other Bacillota > Selenomonas) (part 1 of 5)
The steps and any description are KEGG's general ones. This genome's genes are matched to them by orthology.

## Reaction sequence 1
1) Acetyl-[acyl-carrier protein] + Malonyl-[acyl-carrier protein] <=> Acetoacetyl-[acp]. Acetyl-[acyl-carrier protein] + Malonyl-[acyl-carrier protein] <=> Acetoacetyl-[acp] + CO2 + Acyl-carrier protein (R04355, EC 2.3.1.179). Catalysed by 3-oxoacyl-[acyl-carrier-protein] synthase II: Selsp_1724.
2) Acetoacetyl-[acp] <=> (3R)-3-Hydroxybutanoyl-[acyl-carrier protein]. (3R)-3-Hydroxybutanoyl-[acyl-carrier protein] + NADP+ <=> Acetoacetyl-[acp] + NADPH + H+ (R04533, EC 1.1.1.100). Catalysed by 3-oxoacyl-[acyl-carrier protein] reductase: Selsp_1727.
3) (3R)-3-Hydroxybutanoyl-[acyl-carrier protein] <=> But-2-enoyl-[acyl-carrier protein]. (3R)-3-Hydroxybutanoyl-[acyl-carrier protein] <=> But-2-enoyl-[acyl-carrier protein] + H2O (R04428, EC 4.2.1.59). Catalysed by 3-hydroxyacyl-[acyl-carrier-protein] dehydratase: Selsp_1906.
4) But-2-enoyl-[acyl-carrier protein] <=> Butyryl-[acp]. Butyryl-[acp] + NAD+ <=> But-2-enoyl-[acyl-carrier protein] + NADH + H+ (R04429, EC 1.3.1.9). Catalysed by enoyl-[acyl-carrier protein] reductase II: Selsp_0374, Selsp_1729.
5) Butyryl-[acp] + Malonyl-[acyl-carrier protein] <=> 3-Oxohexanoyl-[acp]. Butyryl-[acp] + Malonyl-[acyl-carrier protein] <=> 3-Oxohexanoyl-[acp] + CO2 + Acyl-carrier protein (R04952, EC 2.3.1.179). Catalysed by 3-oxoacyl-[acyl-carrier-protein] synthase II: Selsp_1724.
6) 3-Oxohexanoyl-[acp] <=> (3R)-3-Hydroxyhexanoyl-[acyl-carrier protein]. (3R)-3-Hydroxyhexanoyl-[acyl-carrier protein] + NADP+ <=> 3-Oxohexanoyl-[acp] + NADPH + H+ (R04953, EC 1.1.1.100). Catalysed by 3-oxoacyl-[acyl-carrier protein] reductase: Selsp_1727.
7) (3R)-3-Hydroxyhexanoyl-[acyl-carrier protein] <=> trans-Hex-2-enoyl-[acp]. (3R)-3-Hydroxyhexanoyl-[acyl-carrier protein] <=> trans-Hex-2-enoyl-[acp] + H2O (R04954, EC 4.2.1.59). Catalysed by 3-hydroxyacyl-[acyl-carrier-protein] dehydratase: Selsp_1906.
8) trans-Hex-2-enoyl-[acp] <=> Hexanoyl-[acp]. Hexanoyl-[acp] + NAD+ <=> trans-Hex-2-enoyl-[acp] + NADH + H+ (R04955, EC 1.3.1.9). Catalysed by enoyl-[acyl-carrier protein] reductase II: Selsp_0374, Selsp_1729.
9) Hexanoyl-[acp] + Malonyl-[acyl-carrier protein] <=> 3-Oxooctanoyl-[acp]. Hexanoyl-[acp] + Malonyl-[acyl-carrier protein] <=> 3-Oxooctanoyl-[acp] + CO2 + Acyl-carrier protein (R04957, EC 2.3.1.179). Catalysed by 3-oxoacyl-[acyl-carrier-protein] synthase II: Selsp_1724.
10) 3-Oxooctanoyl-[acp] <=> (3R)-3-Hydroxyoctanoyl-[acyl-carrier protein]. (3R)-3-Hydroxyoctanoyl-[acyl-carrier protein] + NADP+ <=> 3-Oxooctanoyl-[acp] + NADPH + H+ (R04536, EC 1.1.1.100). Catalysed by 3-oxoacyl-[acyl-carrier protein] reductase: Selsp_1727.
11) (3R)-3-Hydroxyoctanoyl-[acyl-carrier protein] <=> trans-Oct-2-enoyl-[acp]. (3R)-3-Hydroxyoctanoyl-[acyl-carrier protein] <=> trans-Oct-2-enoyl-[acp] + H2O (R04537, EC 4.2.1.59). Catalysed by 3-hydroxyacyl-[acyl-carrier-protein] dehydratase: Selsp_1906.
12) trans-Oct-2-enoyl-[acp] <=> Octanoyl-[acp]. Octanoyl-[acp] + NAD+ <=> trans-Oct-2-enoyl-[acp] + NADH + H+ (R04958, EC 1.3.1.9). Catalysed by enoyl-[acyl-carrier protein] reductase II: Selsp_0374, Selsp_1729.
13) Octanoyl-[acp] + Malonyl-[acyl-carrier protein] <=> 3-Oxodecanoyl-[acp]. Octanoyl-[acp] + Malonyl-[acyl-carrier protein] <=> 3-Oxodecanoyl-[acp] + CO2 + Acyl-carrier protein (R04960, EC 2.3.1.179). Catalysed by 3-oxoacyl-[acyl-carrier-protein] synthase II: Selsp_1724.
14) 3-Oxodecanoyl-[acp] <=> (3R)-3-Hydroxydecanoyl-[acyl-carrier protein]. (3R)-3-Hydroxydecanoyl-[acyl-carrier protein] + NADP+ <=> 3-Oxodecanoyl-[acp] + NADPH (R04534, EC 1.1.1.100). Catalysed by 3-oxoacyl-[acyl-carrier protein] reductase: Selsp_1727.
15) (3R)-3-Hydroxydecanoyl-[acyl-carrier protein] <=> trans-Dec-2-enoyl-[acp]. (3R)-3-Hydroxydecanoyl-[acyl-carrier protein] <=> trans-Dec-2-enoyl-[acp] + H2O (R04535, EC 4.2.1.59). Catalysed by 3-hydroxyacyl-[acyl-carrier-protein] dehydratase: Selsp_1906.
16) trans-Dec-2-enoyl-[acp] <=> Decanoyl-[acp]. Decanoyl-[acp] + NAD+ <=> trans-Dec-2-enoyl-[acp] + NADH + H+ (R04961, EC 1.3.1.9). Catalysed by enoyl-[acyl-carrier protein] reductase II: Selsp_0374, Selsp_1729.
17) Decanoyl-[acp] + Malonyl-[acyl-carrier protein] <=> 3-Oxododecanoyl-[acp]. Decanoyl-[acp] + Malonyl-[acyl-carrier protein] <=> 3-Oxododecanoyl-[acp] + CO2 + Acyl-carrier protein (R04963, EC 2.3.1.179). Catalysed by 3-oxoacyl-[acyl-carrier-protein] synthase II: Selsp_1724.
18) 3-Oxododecanoyl-[acp] <=> (3R)-3-Hydroxydodecanoyl-[acyl-carrier protein]. (3R)-3-Hydroxydodecanoyl-[acyl-carrier protein] + NADP+ <=> 3-Oxododecanoyl-[acp] + NADPH + H+ (R04964, EC 1.1.1.100). Catalysed by 3-oxoacyl-[acyl-carrier protein] reductase: Selsp_1727.
19) (3R)-3-Hydroxydodecanoyl-[acyl-carrier protein] <=> trans-Dodec-2-enoyl-[acp]. (3R)-3-Hydroxydodecanoyl-[acyl-carrier protein] <=> trans-Dodec-2-enoyl-[acp] + H2O (R04965, EC 4.2.1.59). Catalysed by 3-hydroxyacyl-[acyl-carrier-protein] dehydratase: Selsp_1906.
20) trans-Dodec-2-enoyl-[acp] <=> Dodecanoyl-[acyl-carrier protein]. Dodecanoyl-[acyl-carrier protein] + NAD+ <=> trans-Dodec-2-enoyl-[acp] + NADH + H+ (R04724, EC 1.3.1.9). Catalysed by enoyl-[acyl-carrier protein] reductase II: Selsp_0374, Selsp_1729.
21) Dodecanoyl-[acyl-carrier protein] + Malonyl-[acyl-carrier protein] <=> 3-Oxotetradecanoyl-[acp]. Dodecanoyl-[acyl-carrier protein] + Malonyl-[acyl-carrier protein] <=> 3-Oxotetradecanoyl-[acp] + CO2 + Acyl-carrier protein (R04726, EC 2.3.1.179). Catalysed by 3-oxoacyl-[acyl-carrier-protein] synthase II: Selsp_1724.
22) 3-Oxotetradecanoyl-[acp] <=> (3R)-3-Hydroxytetradecanoyl-[acyl-carrier protein]. (3R)-3-Hydroxytetradecanoyl-[acyl-carrier protein] + NADP+ <=> 3-Oxotetradecanoyl-[acp] + NADPH + H+ (R04566, EC 1.1.1.100). Catalysed by 3-oxoacyl-[acyl-carrier protein] reductase: Selsp_1727.
23) (3R)-3-Hydroxytetradecanoyl-[acyl-carrier protein] <=> trans-Tetradec-2-enoyl-[acp]. (3R)-3-Hydroxytetradecanoyl-[acyl-carrier protein] <=> trans-Tetradec-2-enoyl-[acp] + H2O (R04568, EC 4.2.1.59). Catalysed by 3-hydroxyacyl-[acyl-carrier-protein] dehydratase: Selsp_1906.
24) trans-Tetradec-2-enoyl-[acp] <=> Tetradecanoyl-[acp]. Tetradecanoyl-[acp] + NAD+ <=> trans-Tetradec-2-enoyl-[acp] + NADH + H+ (R04966, EC 1.3.1.9). Catalysed by enoyl-[acyl-carrier protein] reductase II: Selsp_0374, Selsp_1729.
25) Tetradecanoyl-[acp] + Malonyl-[acyl-carrier protein] <=> 3-Oxohexadecanoyl-[acp]. Tetradecanoyl-[acp] + Malonyl-[acyl-carrier protein] <=> 3-Oxohexadecanoyl-[acp] + CO2 + Acyl-carrier protein (R04968, EC 2.3.1.179). Catalysed by 3-oxoacyl-[acyl-carrier-protein] synthase II: Selsp_1724.
26) 3-Oxohexadecanoyl-[acp] <=> (3R)-3-Hydroxypalmitoyl-[acyl-carrier protein]. (3R)-3-Hydroxypalmitoyl-[acyl-carrier protein] + NADP+ <=> 3-Oxohexadecanoyl-[acp] + NADPH + H+ (R04543, EC 1.1.1.100). Catalysed by 3-oxoacyl-[acyl-carrier protein] reductase: Selsp_1727.
27) (3R)-3-Hydroxypalmitoyl-[acyl-carrier protein] <=> trans-Hexadec-2-enoyl-[acp]. (3R)-3-Hydroxypalmitoyl-[acyl-carrier protein] <=> trans-Hexadec-2-enoyl-[acp] + H2O (R04544, EC 4.2.1.59). Catalysed by 3-hydroxyacyl-[acyl-carrier-protein] dehydratase: Selsp_1906.
28) trans-Hexadec-2-enoyl-[acp] <=> Hexadecanoyl-[acp]. Hexadecanoyl-[acp] + NAD+ <=> trans-Hexadec-2-enoyl-[acp] + NADH + H+ (R04969, EC 1.3.1.9). Catalysed by enoyl-[acyl-carrier protein] reductase II: Selsp_0374, Selsp_1729.

## Reaction sequence 2
1) Uroporphyrinogen III <=> Precorrin 2. 2 S-Adenosyl-L-methionine + Uroporphyrinogen III <=> 2 S-Adenosyl-L-homocysteine + Precorrin 2 (R03194, EC 2.1.1.107). Catalysed by uroporphyrinogen III methyltransferase / synthase: Selsp_0362.
2) Precorrin 2 <=> Sirohydrochlorin. Precorrin 2 + NAD+ <=> Sirohydrochlorin + NADH + H+ (R03947, EC 1.3.1.76). Catalysed by precorrin-2 dehydrogenase: Selsp_0365.
3) Sirohydrochlorin <=> Cobalt-sirohydrochlorin. Sirohydrochlorin + Cobalt ion <=> Cobalt-sirohydrochlorin + 2 H+ (R05807, EC 4.99.1.3). Catalysed by sirohydrochlorin cobaltochelatase: Selsp_1415, Selsp_1606, Selsp_1668.
4) Cobalt-sirohydrochlorin <=> Cobalt-factor III. Cobalt-sirohydrochlorin + S-Adenosyl-L-methionine <=> Cobalt-factor III + S-Adenosyl-L-homocysteine (R05808, EC 2.1.1.151). Catalysed by precorrin-2/cobalt-factor-2 C20-methyltransferase: Selsp_0893.
5) Cobalt-factor III <=> Cobalt-precorrin 4. S-Adenosyl-L-methionine + Cobalt-factor III + Reduced acceptor <=> S-Adenosyl-L-homocysteine + Cobalt-precorrin 4 + Acceptor (R11580, EC 2.1.1.272). Catalysed by precorrin-3B C17-methyltransferase / cobalt-factor III methyltransferase: Selsp_0923.
6) Cobalt-precorrin 4 <=> Cobalt-precorrin 5A. Cobalt-precorrin 4 + S-Adenosyl-L-methionine <=> Cobalt-precorrin 5A + S-Adenosyl-L-homocysteine (R05810, EC 2.1.1.271). Catalysed by precorrin-4/cobalt-precorrin-4 C11-methyltransferase: Selsp_0921.
7) Cobalt-precorrin 5A <=> Cobalt-precorrin 5B. Cobalt-precorrin 5A + H2O <=> Cobalt-precorrin 5B + Acetaldehyde (R07772, EC 3.7.1.12). Catalysed by cobalt-precorrin 5A hydrolase: Selsp_0922.
8) Cobalt-precorrin 5B <=> Cobalt-precorrin 6. Cobalt-precorrin 5B + S-Adenosyl-L-methionine <=> Cobalt-precorrin 6 + S-Adenosyl-L-homocysteine (R07773, EC 2.1.1.195). Catalysed by cobalt-precorrin-5B (C1)-methyltransferase: Selsp_0918.
9) Cobalt-precorrin 6 <=> Cobalt-dihydro-precorrin 6. Cobalt-precorrin 6 + NADH + H+ <=> Cobalt-dihydro-precorrin 6 + NAD+ (R05812, EC 1.3.1.106). Catalysed by precorrin-6A/cobalt-precorrin-6A reductase: Selsp_0924.
10) Cobalt-dihydro-precorrin 6 <=> Cobalt-precorrin 7. Cobalt-dihydro-precorrin 6 + S-Adenosyl-L-methionine <=> Cobalt-precorrin 7 + S-Adenosyl-L-homocysteine + CO2 (R07774, EC 2.1.1.196). Catalysed by cobalt-precorrin-6B (C15)-methyltransferase: Selsp_0920.
11) Cobalt-precorrin 7 <=> Cobalt-precorrin 8. Cobalt-precorrin 7 + S-Adenosyl-L-methionine <=> Cobalt-precorrin 8 + S-Adenosyl-L-homocysteine (R07775, EC 2.1.1.289). Catalysed by cobalt-precorrin-7 (C5)-methyltransferase: Selsp_0919.
12) Cobalt-precorrin 8 <=> Cobyrinate (R05814, EC 5.4.99.60). Catalysed by precorrin-8X/cobalt-precorrin-8 methylmutase: Selsp_0925.
13) Cobyrinate <=> Cob(II)yrinate a,c diamide. Cobyrinate + 2 L-Glutamine + 2 ATP + 2 H2O <=> Cob(II)yrinate a,c diamide + 2 L-Glutamate + 2 ADP + 2 Orthophosphate (R05815, EC 6.3.5.11). Catalysed by cobyrinic acid a,c-diamide synthase: Selsp_0926.

## Reaction sequence 3
1) Pyruvate <=> (S)-2-Acetolactate. (S)-2-Acetolactate + CO2 <=> 2 Pyruvate (R00226, EC 2.2.1.6). Catalysed by acetolactate synthase I/II/III large subunit: Selsp_0443, Selsp_0537, Selsp_1227; acetolactate synthase I/III small subunit: Selsp_0445, Selsp_1232.
2) (S)-2-Acetolactate <=> 3-Hydroxy-3-methyl-2-oxobutanoic acid (R05071, EC 1.1.1.86). Catalysed by ketol-acid reductoisomerase: Selsp_1231.
3) 3-Hydroxy-3-methyl-2-oxobutanoic acid => (R)-2,3-Dihydroxy-3-methylbutanoate. (R)-2,3-Dihydroxy-3-methylbutanoate + NADP+ <=> 3-Hydroxy-3-methyl-2-oxobutanoic acid + NADPH + H+ (R04440, EC 1.1.1.86). Catalysed by ketol-acid reductoisomerase: Selsp_1231.
* Alternative to steps 2-3: (S)-2-Acetolactate => (R)-2,3-Dihydroxy-3-methylbutanoate. (R)-2,3-Dihydroxy-3-methylbutanoate + NADP+ <=> (S)-2-Acetolactate + NADPH + H+ (R04439, EC 1.1.1.86). Catalysed by ketol-acid reductoisomerase: Selsp_1231.
4) (R)-2,3-Dihydroxy-3-methylbutanoate <=> 3-Methyl-2-oxobutanoic acid. (R)-2,3-Dihydroxy-3-methylbutanoate <=> 3-Methyl-2-oxobutanoic acid + H2O (R04441, EC 4.2.1.9). Catalysed by dihydroxy-acid dehydratase: Selsp_1158.
5) 3-Methyl-2-oxobutanoic acid <=> L-Valine. L-Valine + 2-Oxoglutarate <=> 3-Methyl-2-oxobutanoic acid + L-Glutamate (R01214, EC 2.6.1.42). Catalysed by branched-chain amino acid aminotransferase: Selsp_1457.
6) New starting compound: 2-Oxobutanoate <=> (S)-2-Aceto-2-hydroxybutanoate. Pyruvate + 2-Oxobutanoate <=> (S)-2-Aceto-2-hydroxybutanoate + CO2 (R08648, EC 2.2.1.6). Catalysed by acetolactate synthase I/II/III large subunit: Selsp_0443, Selsp_0537, Selsp_1227; acetolactate synthase I/III small subunit: Selsp_0445, Selsp_1232.
7) (S)-2-Aceto-2-hydroxybutanoate <=> (R)-3-Hydroxy-3-methyl-2-oxopentanoate (R05069, EC 1.1.1.86). Catalysed by ketol-acid reductoisomerase: Selsp_1231.
8) (R)-3-Hydroxy-3-methyl-2-oxopentanoate => (R)-2,3-Dihydroxy-3-methylpentanoate. (R)-2,3-Dihydroxy-3-methylpentanoate + NADP+ <=> (R)-3-Hydroxy-3-methyl-2-oxopentanoate + NADPH + H+ (R05068, EC 1.1.1.86). Catalysed by ketol-acid reductoisomerase: Selsp_1231.
9) (R)-2,3-Dihydroxy-3-methylpentanoate <=> (S)-3-Methyl-2-oxopentanoic acid. (R)-2,3-Dihydroxy-3-methylpentanoate <=> (S)-3-Methyl-2-oxopentanoic acid + H2O (R05070, EC 4.2.1.9). Catalysed by dihydroxy-acid dehydratase: Selsp_1158.
10) (S)-3-Methyl-2-oxopentanoic acid <=> L-Isoleucine. L-Isoleucine + 2-Oxoglutarate <=> (S)-3-Methyl-2-oxopentanoic acid + L-Glutamate (R02199, EC 2.6.1.42). Catalysed by branched-chain amino acid aminotransferase: Selsp_1457.

## Reaction sequence 4
1) 5-Phospho-alpha-D-ribose 1-diphosphate <=> 1-(5-Phospho-D-ribosyl)-ATP. 1-(5-Phospho-D-ribosyl)-ATP + Diphosphate <=> ATP + 5-Phospho-alpha-D-ribose 1-diphosphate (R01071, EC 2.4.2.17). Catalysed by ATP phosphoribosyltransferase: Selsp_1130; ATP phosphoribosyltransferase regulatory subunit: Selsp_1128.
2) 1-(5-Phospho-D-ribosyl)-ATP <=> Phosphoribosyl-AMP. 1-(5-Phospho-D-ribosyl)-ATP + H2O <=> Phosphoribosyl-AMP + Diphosphate (R04035, EC 3.6.1.31). Catalysed by phosphoribosyl-AMP cyclohydrolase / phosphoribosyl-ATP pyrophosphohydrolase: Selsp_1136.
3) Phosphoribosyl-AMP <=> 5-(5-Phospho-D-ribosylaminoformimino)-1-(5-phosphoribosyl)-imidazole-4-carboxamide. Phosphoribosyl-AMP + H2O <=> 5-(5-Phospho-D-ribosylaminoformimino)-1-(5-phosphoribosyl)-imidazole-4-carboxamide (R04037, EC 3.5.4.19). Catalysed by phosphoribosyl-AMP cyclohydrolase / phosphoribosyl-ATP pyrophosphohydrolase: Selsp_1136.
4) 5-(5-Phospho-D-ribosylaminoformimino)-1-(5-phosphoribosyl)-imidazole-4-carboxamide <=> N-(5'-Phospho-D-1'-ribulosylformimino)-5-amino-1-(5''-phospho-D-ribosyl)-4-imidazolecarboxamide (R04640, EC 5.3.1.16). Catalysed by phosphoribosylformimino-5-aminoimidazole carboxamide ribotide isomerase: Selsp_1134.
5) N-(5'-Phospho-D-1'-ribulosylformimino)-5-amino-1-(5''-phospho-D-ribosyl)-4-imidazolecarboxamide <=> D-erythro-1-(Imidazol-4-yl)glycerol 3-phosphate. N-(5'-Phospho-D-1'-ribulosylformimino)-5-amino-1-(5''-phospho-D-ribosyl)-4-imidazolecarboxamide + L-Glutamine <=> D-erythro-1-(Imidazol-4-yl)glycerol 3-phosphate + 1-(5'-Phosphoribosyl)-5-amino-4-imidazolecarboxamide + L-Glutamate (R04558, EC 4.3.2.10). Catalysed by imidazole glycerol-phosphate synthase subunit HisF: Selsp_1135; imidazole glycerol-phosphate synthase subunit HisH: Selsp_1133.
6) D-erythro-1-(Imidazol-4-yl)glycerol 3-phosphate <=> 3-(Imidazol-4-yl)-2-oxopropyl phosphate. D-erythro-1-(Imidazol-4-yl)glycerol 3-phosphate <=> 3-(Imidazol-4-yl)-2-oxopropyl phosphate + H2O (R03457, EC 4.2.1.19). Catalysed by imidazoleglycerol-phosphate dehydratase: Selsp_1132.
7) 3-(Imidazol-4-yl)-2-oxopropyl phosphate <=> L-Histidinol phosphate. L-Histidinol phosphate + 2-Oxoglutarate <=> 3-(Imidazol-4-yl)-2-oxopropyl phosphate + L-Glutamate (R03243, EC 2.6.1.9). Catalysed by histidinol-phosphate aminotransferase: Selsp_0300.
8) L-Histidinol phosphate <=> L-Histidinol. L-Histidinol phosphate + H2O <=> L-Histidinol + Orthophosphate (R03013, EC 3.1.3.15). Catalysed by histidinol-phosphatase (PHP family): Selsp_1766, Selsp_2058.
9) L-Histidinol <=> L-Histidinal. L-Histidinol + NAD+ <=> L-Histidinal + NADH + H+ (R03012, EC 1.1.1.23). Catalysed by histidinol dehydrogenase: Selsp_1131.
10) L-Histidinal <=> L-Histidine. L-Histidinal + H2O + NAD+ <=> L-Histidine + NADH + H+ (R01163, EC 1.1.1.23). Catalysed by histidinol dehydrogenase: Selsp_1131.

## Reaction sequence 5
1) alpha-D-Glucose <=> alpha-D-Glucose 6-phosphate. ATP + alpha-D-Glucose <=> ADP + alpha-D-Glucose 6-phosphate (R01786, EC 2.7.1.1). Catalysed by hexokinase: Selsp_1887.
2) alpha-D-Glucose 6-phosphate <=> D-Fructose 6-phosphate (R13199, EC 5.3.1.9). Catalysed by glucose-6-phosphate isomerase: Selsp_1955.
3) D-Fructose 6-phosphate <=> D-Fructose 1,6-bisphosphate. ATP + D-Fructose 6-phosphate <=> ADP + D-Fructose 1,6-bisphosphate (R00756, EC 2.7.1.11). Catalysed by 6-phosphofructokinase 1: Selsp_0197, Selsp_2288; ATP-dependent phosphofructokinase / diphosphate-dependent phosphofructokinase: Selsp_1298.
4) D-Fructose 1,6-bisphosphate <=> Glycerone phosphate + D-Glyceraldehyde 3-phosphate (R01068, EC 4.1.2.13). Catalysed by fructose-bisphosphate aldolase, class I: Selsp_1188; fructose-bisphosphate aldolase, class II: Selsp_1187.
5) Glycerone phosphate <=> D-Glyceraldehyde 3-phosphate. D-Glyceraldehyde 3-phosphate <=> Glycerone phosphate (R01015, EC 5.3.1.1). Catalysed by triosephosphate isomerase (TIM): Selsp_2092.
6) D-Glyceraldehyde 3-phosphate <=> 3-Phospho-D-glyceroyl phosphate. D-Glyceraldehyde 3-phosphate + Orthophosphate + NAD+ <=> 3-Phospho-D-glyceroyl phosphate + NADH + H+ (R01061, EC 1.2.1.12). Catalysed by glyceraldehyde 3-phosphate dehydrogenase (phosphorylating): Selsp_2094.
7) 3-Phospho-D-glyceroyl phosphate <=> 3-Phospho-D-glycerate. ATP + 3-Phospho-D-glycerate <=> ADP + 3-Phospho-D-glyceroyl phosphate (R01512, EC 2.7.2.3). Catalysed by phosphoglycerate kinase: Selsp_2093.
8) 3-Phospho-D-glycerate <=> 2-Phospho-D-glycerate. 2-Phospho-D-glycerate <=> 3-Phospho-D-glycerate (R01518, EC 5.4.2.12). Catalysed by 2,3-bisphosphoglycerate-independent phosphoglycerate mutase: Selsp_2091.
9) 2-Phospho-D-glycerate <=> Phosphoenolpyruvate. 2-Phospho-D-glycerate <=> Phosphoenolpyruvate + H2O (R00658, EC 4.2.1.11). Catalysed by enolase 1/2/3: Selsp_0255.
10) Phosphoenolpyruvate <=> Pyruvate. ATP + Pyruvate <=> ADP + Phosphoenolpyruvate (R00200, EC 2.7.1.40). Catalysed by pyruvate kinase: Selsp_2188.

## Reaction sequence 6
1) Cob(II)yrinate a,c diamide <=> Adenosyl cobyrinate a,c diamide. 2 ATP + 2 Cob(II)yrinate a,c diamide + [Reduced NADPH---hemoprotein reductase] <=> 2 Triphosphate + 2 Adenosyl cobyrinate a,c diamide + [Oxidized NADPH---hemoprotein reductase] (R12184, EC 2.5.1.17). Catalysed by cob(I)alamin adenosyltransferase: Selsp_1234; cob(I)alamin adenosyltransferase: Selsp_1159, Selsp_1581.
2) Adenosyl cobyrinate a,c diamide <=> Adenosyl cobyrinate hexaamide. Adenosyl cobyrinate a,c diamide + 4 L-Glutamine + 4 ATP + 4 H2O <=> Adenosyl cobyrinate hexaamide + 4 L-Glutamate + 4 Orthophosphate + 4 ADP (R05225, EC 6.3.5.10). Catalysed by adenosylcobyric acid synthase: Selsp_0928.
3) Adenosyl cobyrinate hexaamide <=> Adenosyl cobinamide. ATP + Adenosyl cobyrinate hexaamide + (R)-1-Aminopropan-2-ol <=> ADP + Orthophosphate + Adenosyl cobinamide (R07302, EC 6.3.1.10). Catalysed by adenosylcobinamide-phosphate synthase: Selsp_0929.
4) Adenosyl cobinamide <=> Adenosyl cobinamide phosphate. Adenosyl cobinamide + ATP <=> Adenosyl cobinamide phosphate + ADP (R05221, EC 2.7.1.156). Catalysed by adenosylcobinamide kinase / adenosylcobinamide-phosphate guanylyltransferase: Selsp_0927. Alternatively: Adenosyl cobinamide + GTP <=> Adenosyl cobinamide phosphate + GDP (R06558, EC 2.7.1.156). Catalysed by adenosylcobinamide kinase / adenosylcobinamide-phosphate guanylyltransferase: Selsp_0927.
* Alternative to steps 3-4: Adenosyl cobyrinate hexaamide <=> Adenosyl cobinamide phosphate. Adenosyl cobyrinate hexaamide + D-1-Aminopropan-2-ol O-phosphate + ATP <=> Adenosyl cobinamide phosphate + ADP + Orthophosphate (R06529, EC 6.3.1.10). Catalysed by adenosylcobinamide-phosphate synthase: Selsp_0929.
5) Adenosyl cobinamide phosphate <=> Adenosine-GDP-cobinamide. Adenosyl cobinamide phosphate + GTP <=> Adenosine-GDP-cobinamide + Diphosphate (R05222, EC 2.7.7.62). Catalysed by adenosylcobinamide kinase / adenosylcobinamide-phosphate guanylyltransferase: Selsp_0927.
6) New starting compound: Dimethylbenzimidazole <=> N1-(5-Phospho-alpha-D-ribosyl)-5,6-dimethylbenzimidazole. Nicotinate D-ribonucleotide + Dimethylbenzimidazole <=> Nicotinate + N1-(5-Phospho-alpha-D-ribosyl)-5,6-dimethylbenzimidazole + H+ (R04148, EC 2.4.2.21). Catalysed by nicotinate-nucleotide--dimethylbenzimidazole phosphoribosyltransferase: Selsp_2175.
7) N1-(5-Phospho-alpha-D-ribosyl)-5,6-dimethylbenzimidazole <=> alpha-Ribazole. N1-(5-Phospho-alpha-D-ribosyl)-5,6-dimethylbenzimidazole + H2O <=> alpha-Ribazole + Orthophosphate (R04594, EC 3.1.3.73). Catalysed by alpha-ribazole phosphatase: Selsp_0932.
8) Adenosine-GDP-cobinamide + alpha-Ribazole <=> Cobamide coenzyme. Cobamide coenzyme + GMP <=> Adenosine-GDP-cobinamide + alpha-Ribazole (R05223, EC 2.7.8.26). Catalysed by adenosylcobinamide-GDP ribazoletransferase: Selsp_0930.

## Reaction sequence 7 (genes listed for only part of it)
1) L-Aspartate <=> 4-Phospho-L-aspartate. ATP + L-Aspartate <=> ADP + 4-Phospho-L-aspartate (R00480, EC 2.7.2.4). Catalysed by aspartate kinase: Selsp_1185.
2) 4-Phospho-L-aspartate <=> L-Aspartate 4-semialdehyde. L-Aspartate 4-semialdehyde + Orthophosphate + NADP+ <=> 4-Phospho-L-aspartate + NADPH + H+ (R02291, EC 1.2.1.11). Catalysed by aspartate-semialdehyde dehydrogenase: Selsp_1049.
3) L-Aspartate 4-semialdehyde <=> L-Homoserine. L-Homoserine + NAD+ <=> L-Aspartate 4-semialdehyde + NADH + H+ (R01773, EC 1.1.1.3). Catalysed by homoserine dehydrogenase: Selsp_1239. Alternatively: L-Homoserine + NADP+ <=> L-Aspartate 4-semialdehyde + NADPH + H+ (R01775, EC 1.1.1.3). Catalysed by homoserine dehydrogenase: Selsp_1239.
4) L-Homoserine <=> O-Succinyl-L-homoserine. Succinyl-CoA + L-Homoserine <=> CoA + O-Succinyl-L-homoserine (R01777, EC 2.3.1.46). Catalysed by homoserine O-succinyltransferase/O-acetyltransferase: Selsp_0440.
5) O-Succinyl-L-homoserine <=> L-Cystathionine. O-Succinyl-L-homoserine + L-Cysteine <=> L-Cystathionine + Succinate (R03260, EC 2.5.1.48). Catalysed by cystathionine gamma-synthase: Selsp_2207.
6) From the product of step 3: L-Homoserine <=> O-Phospho-L-homoserine. ATP + L-Homoserine <=> ADP + O-Phospho-L-homoserine (R01771, EC 2.7.1.39). Catalysed by homoserine kinase: Selsp_1238.
7) O-Phospho-L-homoserine <=> L-Cystathionine. Reaction R13363. No gene is listed for this step.
8) L-Cystathionine <=> L-Homocysteine. L-Cystathionine + H2O <=> L-Homocysteine + Ammonia + Pyruvate (R01286, EC 4.4.1.13). Catalysed by cysteine-S-conjugate beta-lyase: Selsp_2205.
9) L-Homocysteine <=> L-Methionine. 5-Methyltetrahydrofolate + L-Homocysteine <=> Tetrahydrofolate + L-Methionine (R00946, EC 2.1.1.13). Catalysed by 5-methyltetrahydrofolate--homocysteine methyltransferase: Selsp_2287.

## Reaction sequence 8
1) L-Aspartate <=> 4-Phospho-L-aspartate. Reaction R00480 (Selsp_1185), as in step 1 of reaction sequence 7.
2) 4-Phospho-L-aspartate <=> L-Aspartate 4-semialdehyde. Reaction R02291 (Selsp_1049), as in step 2 of reaction sequence 7.
3) L-Aspartate 4-semialdehyde <=> (2S,4S)-4-Hydroxy-2,3,4,5-tetrahydrodipicolinate. L-Aspartate 4-semialdehyde + Pyruvate <=> (2S,4S)-4-Hydroxy-2,3,4,5-tetrahydrodipicolinate + H2O (R10147, EC 4.3.3.7). Catalysed by 4-hydroxy-tetrahydrodipicolinate synthase: Selsp_1023.
4) (2S,4S)-4-Hydroxy-2,3,4,5-tetrahydrodipicolinate <=> 2,3,4,5-Tetrahydrodipicolinate. 2,3,4,5-Tetrahydrodipicolinate + NAD+ + H2O <=> (2S,4S)-4-Hydroxy-2,3,4,5-tetrahydrodipicolinate + NADH + H+ (R04198, EC 1.17.1.8). Catalysed by 4-hydroxy-tetrahydrodipicolinate reductase: Selsp_1048. Alternatively: 2,3,4,5-Tetrahydrodipicolinate + NADP+ + H2O <=> (2S,4S)-4-Hydroxy-2,3,4,5-tetrahydrodipicolinate + NADPH + H+ (R04199, EC 1.17.1.8). Catalysed by 4-hydroxy-tetrahydrodipicolinate reductase: Selsp_1048.
5) 2,3,4,5-Tetrahydrodipicolinate <=> LL-2,6-Diaminoheptanedioate. LL-2,6-Diaminoheptanedioate + 2-Oxoglutarate <=> 2,3,4,5-Tetrahydrodipicolinate + L-Glutamate + H2O (R07613, EC 2.6.1.83). Catalysed by LL-diaminopimelate aminotransferase: Selsp_1616.
6) LL-2,6-Diaminoheptanedioate <=> meso-2,6-Diaminoheptanedioate (R02735, EC 5.1.1.7). Catalysed by diaminopimelate epimerase: Selsp_0368.
7) meso-2,6-Diaminoheptanedioate <=> L-Lysine. meso-2,6-Diaminoheptanedioate <=> L-Lysine + CO2 (R00451, EC 4.1.1.20). Catalysed by diaminopimelate decarboxylase: Selsp_2045.

## Reaction sequence 9
1) Oxaloacetate <=> Phosphoenolpyruvate. ATP + Oxaloacetate <=> ADP + Phosphoenolpyruvate + CO2 (R00341, EC 4.1.1.49). Catalysed by phosphoenolpyruvate carboxykinase (ATP): Selsp_0819.
2) Phosphoenolpyruvate <=> 2-Phospho-D-glycerate. Reaction R00658 (Selsp_0255), as in step 9 of reaction sequence 5.
3) 2-Phospho-D-glycerate <=> 3-Phospho-D-glycerate. Reaction R01518 (Selsp_2091), as in step 8 of reaction sequence 5.
4) 3-Phospho-D-glycerate <=> 3-Phospho-D-glyceroyl phosphate. Reaction R01512 (Selsp_2093), as in step 7 of reaction sequence 5.
5) 3-Phospho-D-glyceroyl phosphate <=> D-Glyceraldehyde 3-phosphate. Reaction R01061 (Selsp_2094), as in step 6 of reaction sequence 5.
6) D-Glyceraldehyde 3-phosphate <=> Glycerone phosphate. Reaction R01015 (Selsp_2092), as in step 5 of reaction sequence 5.
7) Glycerone phosphate + D-Glyceraldehyde 3-phosphate <=> D-Fructose 1,6-bisphosphate. Reaction R01068 (Selsp_1188, Selsp_1187), as in step 4 of reaction sequence 5.
8) D-Fructose 1,6-bisphosphate <=> D-Fructose 6-phosphate. D-Fructose 1,6-bisphosphate + H2O <=> D-Fructose 6-phosphate + Orthophosphate (R00762, EC 3.1.3.11). Catalysed by fructose-1,6-bisphosphatase III: Selsp_0222.

## Reaction sequence 10
1) GTP <=> Formamidopyrimidine nucleoside triphosphate. GTP + H2O <=> Formamidopyrimidine nucleoside triphosphate (R00428, EC 3.5.4.16). Catalysed by GTP cyclohydrolase IA: Selsp_0227; GTP cyclohydrolase IB: Selsp_1118.
2) Formamidopyrimidine nucleoside triphosphate <=> 2,5-Diaminopyrimidine nucleoside triphosphate. Formamidopyrimidine nucleoside triphosphate + H2O <=> 2,5-Diaminopyrimidine nucleoside triphosphate + Formate (R05046, EC 3.5.4.16). Catalysed by GTP cyclohydrolase IA: Selsp_0227; GTP cyclohydrolase IB: Selsp_1118.
3) 2,5-Diaminopyrimidine nucleoside triphosphate <=> 2,5-Diamino-6-(5'-triphosphoryl-3',4'-trihydroxy-2'-oxopentyl)-amino-4-oxopyrimidine (R05048, EC 3.5.4.16). Catalysed by GTP cyclohydrolase IA: Selsp_0227; GTP cyclohydrolase IB: Selsp_1118.
4) 2,5-Diamino-6-(5'-triphosphoryl-3',4'-trihydroxy-2'-oxopentyl)-amino-4-oxopyrimidine <=> 7,8-Dihydroneopterin 3'-triphosphate. 7,8-Dihydroneopterin 3'-triphosphate + H2O <=> 2,5-Diamino-6-(5'-triphosphoryl-3',4'-trihydroxy-2'-oxopentyl)-amino-4-oxopyrimidine (R04639, EC 3.5.4.16). Catalysed by GTP cyclohydrolase IA: Selsp_0227; GTP cyclohydrolase IB: Selsp_1118.
5) 7,8-Dihydroneopterin 3'-triphosphate <=> 6-Carboxy-5,6,7,8-tetrahydropterin. 7,8-Dihydroneopterin 3'-triphosphate + H2O <=> 6-Carboxy-5,6,7,8-tetrahydropterin + Acetaldehyde + Triphosphate (R09959, EC 4.1.2.50). Catalysed by 6-pyruvoyltetrahydropterin/6-carboxytetrahydropterin synthase: Selsp_1143.
6) 6-Carboxy-5,6,7,8-tetrahydropterin <=> 7-Carboxy-7-carbaguanine. 6-Carboxy-5,6,7,8-tetrahydropterin <=> 7-Carboxy-7-carbaguanine + Ammonia (R10002, EC 4.3.99.3). Catalysed by 7-carboxy-7-deazaguanine synthase: Selsp_1142.
7) 7-Carboxy-7-carbaguanine <=> 7-Cyano-7-carbaguanine. 2 ATP + Ammonia + 7-Carboxy-7-carbaguanine <=> 2 AMP + 2 Diphosphate + 7-Cyano-7-carbaguanine (R09978, EC 6.3.4.20). Catalysed by 7-cyano-7-deazaguanine synthase: Selsp_1117.
8) 7-Cyano-7-carbaguanine <=> 7-Aminomethyl-7-carbaguanine. 7-Aminomethyl-7-carbaguanine + 2 NADP+ <=> 7-Cyano-7-carbaguanine + 2 NADPH + 2 H+ (R07605, EC 1.7.1.13). Catalysed by 7-cyano-7-deazaguanine reductase: Selsp_1582.

## Reaction sequence 11
1) Phosphoenolpyruvate + D-Erythrose 4-phosphate <=> 2-Dehydro-3-deoxy-D-arabino-heptonate 7-phosphate. Phosphoenolpyruvate + D-Erythrose 4-phosphate + H2O <=> 2-Dehydro-3-deoxy-D-arabino-heptonate 7-phosphate + Orthophosphate (R01826, EC 2.5.1.54). Catalysed by 3-deoxy-7-phosphoheptulonate synthase: Selsp_0492, Selsp_0995.
2) 2-Dehydro-3-deoxy-D-arabino-heptonate 7-phosphate <=> 3-Dehydroquinate. 2-Dehydro-3-deoxy-D-arabino-heptonate 7-phosphate <=> 3-Dehydroquinate + Orthophosphate (R03083, EC 4.2.3.4). Catalysed by 3-dehydroquinate synthase: Selsp_0539, Selsp_1854.
3) 3-Dehydroquinate <=> 3-Dehydroshikimate. 3-Dehydroquinate <=> 3-Dehydroshikimate + H2O (R03084, EC 4.2.1.10). Catalysed by 3-dehydroquinate dehydratase II: Selsp_1062.
4) 3-Dehydroshikimate <=> Shikimate. Shikimate + NADP+ <=> 3-Dehydroshikimate + NADPH + H+ (R02413, EC 1.1.1.25). Catalysed by shikimate dehydrogenase: Selsp_1868.
5) Shikimate <=> Shikimate 3-phosphate. ATP + Shikimate <=> ADP + Shikimate 3-phosphate (R02412, EC 2.7.1.71). Catalysed by shikimate kinase: Selsp_1855.
6) Shikimate 3-phosphate <=> 5-O-(1-Carboxyvinyl)-3-phosphoshikimate. Phosphoenolpyruvate + Shikimate 3-phosphate <=> Orthophosphate + 5-O-(1-Carboxyvinyl)-3-phosphoshikimate (R03460, EC 2.5.1.19). Catalysed by 3-phosphoshikimate 1-carboxyvinyltransferase: Selsp_1248.
7) 5-O-(1-Carboxyvinyl)-3-phosphoshikimate <=> Chorismate. 5-O-(1-Carboxyvinyl)-3-phosphoshikimate <=> Chorismate + Orthophosphate (R01714, EC 4.2.3.5). Catalysed by chorismate synthase: Selsp_1856.

## Reaction sequence 12
1) D-Fructose 6-phosphate <=> D-Glucosamine 6-phosphate. L-Glutamine + D-Fructose 6-phosphate <=> L-Glutamate + D-Glucosamine 6-phosphate (R00768, EC 2.6.1.16). Catalysed by glutamine---fructose-6-phosphate transaminase (isomerizing): Selsp_0724.
2) D-Glucosamine 6-phosphate <=> alpha-D-Glucosamine 1-phosphate. alpha-D-Glucosamine 1-phosphate <=> D-Glucosamine 6-phosphate (R02060, EC 5.4.2.10). Catalysed by phosphoglucosamine mutase: Selsp_1607.
3) alpha-D-Glucosamine 1-phosphate <=> N-Acetyl-alpha-D-glucosamine 1-phosphate. Acetyl-CoA + alpha-D-Glucosamine 1-phosphate <=> CoA + N-Acetyl-alpha-D-glucosamine 1-phosphate (R05332, EC 2.3.1.157). Catalysed by bifunctional UDP-N-acetylglucosamine pyrophosphorylase / glucosamine-1-phosphate N-acetyltransferase: Selsp_1638.
4) N-Acetyl-alpha-D-glucosamine 1-phosphate <=> UDP-N-acetyl-alpha-D-glucosamine. UTP + N-Acetyl-alpha-D-glucosamine 1-phosphate <=> Diphosphate + UDP-N-acetyl-alpha-D-glucosamine (R00416, EC 2.7.7.23). Catalysed by bifunctional UDP-N-acetylglucosamine pyrophosphorylase / glucosamine-1-phosphate N-acetyltransferase: Selsp_1638.
5) UDP-N-acetyl-alpha-D-glucosamine <=> UDP-N-acetyl-3-(1-carboxyvinyl)-D-glucosamine. Phosphoenolpyruvate + UDP-N-acetyl-alpha-D-glucosamine <=> UDP-N-acetyl-3-(1-carboxyvinyl)-D-glucosamine + Orthophosphate (R00660, EC 2.5.1.7). Catalysed by UDP-N-acetylglucosamine 1-carboxyvinyltransferase: Selsp_0226.
6) UDP-N-acetyl-3-(1-carboxyvinyl)-D-glucosamine <=> UDP-N-acetylmuramate. UDP-N-acetylmuramate + NAD+ <=> UDP-N-acetyl-3-(1-carboxyvinyl)-D-glucosamine + NADH + H+ (R03191, EC 1.3.1.98). Catalysed by UDP-N-acetylmuramate dehydrogenase: Selsp_1156. Alternatively: UDP-N-acetylmuramate + NADP+ <=> UDP-N-acetyl-3-(1-carboxyvinyl)-D-glucosamine + NADPH + H+ (R03192, EC 1.3.1.98). Catalysed by UDP-N-acetylmuramate dehydrogenase: Selsp_1156.

## Reaction sequence 13
1) Chorismate <=> Anthranilate. Chorismate + Ammonia <=> Anthranilate + Pyruvate + H2O (R00985, EC 4.1.3.27). Catalysed by anthranilate synthase component I: Selsp_1748; anthranilate synthase component II: Selsp_1747. Alternatively: Chorismate + L-Glutamine <=> Anthranilate + Pyruvate + L-Glutamate (R00986, EC 4.1.3.27). Catalysed by anthranilate synthase component I: Selsp_1748; anthranilate synthase component II: Selsp_1747.
2) Anthranilate <=> N-(5-Phospho-D-ribosyl)anthranilate. N-(5-Phospho-D-ribosyl)anthranilate + Diphosphate <=> Anthranilate + 5-Phospho-alpha-D-ribose 1-diphosphate (R01073, EC 2.4.2.18). Catalysed by anthranilate phosphoribosyltransferase: Selsp_1869.
3) N-(5-Phospho-D-ribosyl)anthranilate <=> 1-(2-Carboxyphenylamino)-1-deoxy-D-ribulose 5-phosphate (R03509, EC 5.3.1.24). Catalysed by phosphoribosylanthranilate isomerase: Selsp_1752.

The pathway described above: Metabolic pathways - Selenomonas sputigena
KEGG pathway ssg01100
Class: Pathway map
